Pathway: Metabolic pathways - Bifidobacterium longum BXY01 (part 2 of 4)
KEGG pathway blx01100
Organism: Bifidobacterium longum BXY01 (Prokaryotes > Bacteria > Actinomycetota > Bifidobacterium)
Projected from a reference pathway through KEGG orthologs, so not all of it need apply to this organism.

Tetrahydrofolate biosynthesis, GTP => THF (module M00126, partly present)
(4) 2,5-Diamino-6-(5'-triphosphoryl-3',4'-trihydroxy-2'-oxopentyl)-amino-4-oxopyrimidine <=> 7,8-Dihydroneopterin 3'-triphosphate. 7,8-Dihydroneopterin 3'-triphosphate + H2O <=> 2,5-Diamino-6-(5'-triphosphoryl-3',4'-trihydroxy-2'-oxopentyl)-amino-4-oxopyrimidine (R04639, EC 3.5.4.16). Catalysed by GTP cyclohydrolase IA: GS08_08460.
(5) 7,8-Dihydroneopterin 3'-triphosphate <=> Dihydroneopterin phosphate. Reaction R04638. No gene is listed for this step.
(6) Dihydroneopterin phosphate <=> 7,8-Dihydroneopterin. Reaction R04621. No gene is listed for this step.
  Alternative to steps 5-6: 7,8-Dihydroneopterin 3'-triphosphate <=> 7,8-Dihydroneopterin. 7,8-Dihydroneopterin 3'-triphosphate + 3 H2O <=> 7,8-Dihydroneopterin + 3 Orthophosphate (R04620, EC 3.1.3.1). Catalysed by alkaline phosphatase: GS08_00655.
(7) 7,8-Dihydroneopterin <=> 6-(Hydroxymethyl)-7,8-dihydropterin. 7,8-Dihydroneopterin <=> Glycolaldehyde + 6-(Hydroxymethyl)-7,8-dihydropterin (R03504, EC 4.1.2.25). Catalysed by dihydroneopterin aldolase / 2-amino-4-hydroxy-6-hydroxymethyldihydropteridine diphosphokinase: GS08_08450.
(8) 6-(Hydroxymethyl)-7,8-dihydropterin <=> 6-Hydroxymethyl-7,8-dihydropterin diphosphate. ATP + 6-(Hydroxymethyl)-7,8-dihydropterin <=> AMP + 6-Hydroxymethyl-7,8-dihydropterin diphosphate (R03503, EC 2.7.6.3). Catalysed by dihydroneopterin aldolase / 2-amino-4-hydroxy-6-hydroxymethyldihydropteridine diphosphokinase: GS08_08450.
(9) From the product of step 7: 6-(Hydroxymethyl)-7,8-dihydropterin <=> Dihydropteroate. 6-(Hydroxymethyl)-7,8-dihydropterin + 4-Aminobenzoate <=> Dihydropteroate + H2O (R03066, EC 2.5.1.15). Catalysed by dihydropteroate synthase: GS08_08455.
(10) From the product of step 8: 6-Hydroxymethyl-7,8-dihydropterin diphosphate <=> Dihydropteroate. 6-Hydroxymethyl-7,8-dihydropterin diphosphate + 4-Aminobenzoate <=> Diphosphate + Dihydropteroate (R03067, EC 2.5.1.15). Catalysed by dihydropteroate synthase: GS08_08455.
(11) Dihydropteroate <=> Dihydrofolate. ATP + Dihydropteroate + L-Glutamate <=> ADP + Orthophosphate + Dihydrofolate (R02237, EC 6.3.2.12, 6.3.2.17). Catalysed by dihydrofolate synthase / folylpolyglutamate synthase: GS08_06565.
(12) Dihydrofolate <=> Tetrahydrofolate. Tetrahydrofolate + NAD+ <=> Dihydrofolate + NADH + H+ (R00936, EC 1.5.1.3). Catalysed by dihydrofolate reductase: GS08_08610. Alternatively: Tetrahydrofolate + NADP+ <=> Dihydrofolate + NADPH + H+ (R00939, EC 1.5.1.3). Catalysed by dihydrofolate reductase: GS08_08610.

Citrate cycle (TCA cycle, Krebs cycle) (module M00009, partly present)
(1) Acetyl-CoA + Oxaloacetate <=> Citrate. Reaction R00351 (GS08_08140), as in step 1 of module M00010.
(2) Citrate <=> Isocitrate. Reaction R01325 (acnA), as in step 2 of module M00010. Then: Reaction R01900 (acnA), as in step 2 of module M00010. Alternatively: Reaction R01324 (acnA), as in step 2 of module M00010.
(3) Isocitrate <=> 2-Oxoglutarate. Reaction R01899 (GS08_05765), as in step 3 of module M00010. Then: Reaction R00268 (GS08_05765), as in step 3 of module M00010. Alternatively: Reaction R00267 (GS08_05765), as in step 3 of module M00010.
(4) 2-Oxoglutarate + Enzyme N6-(lipoyl)lysine => [Dihydrolipoyllysine-residue succinyltransferase] S-succinyldihydrolipoyllysine. Reaction R00621 then R03316 or R01700. No gene is listed for this step.
(5) [Dihydrolipoyllysine-residue succinyltransferase] S-succinyldihydrolipoyllysine => Succinyl-CoA + Enzyme N6-(dihydrolipoyl)lysine. Reaction R02570. No gene is listed for this step.
(6) Enzyme N6-(dihydrolipoyl)lysine <=> Enzyme N6-(lipoyl)lysine. Enzyme N6-(dihydrolipoyl)lysine + NAD+ <=> Enzyme N6-(lipoyl)lysine + NADH + H+ (R07618, EC 1.8.1.4). Catalysed by dihydrolipoyl dehydrogenase: GS08_03260.
(7) Succinyl-CoA <=> Succinate. ATP + Succinate + CoA <=> ADP + Orthophosphate + Succinyl-CoA (R00405, EC 6.2.1.5). Catalysed by succinyl-CoA synthetase alpha subunit: GS08_05420; succinyl-CoA synthetase beta subunit: GS08_05425.
(8) Succinate <=> Fumarate. Quinone + Succinate <=> Hydroquinone + Fumarate (R02164, EC 1.3.5.1). Catalysed by succinate dehydrogenase flavoprotein subunit: GS08_04130; succinate dehydrogenase iron-sulfur subunit: GS08_04125.
(9) Fumarate <=> (S)-Malate. Reaction R01082. No gene is listed for this step.
(10) (S)-Malate <=> Oxaloacetate. Reaction R00342 or R00361. No gene is listed for this step.

Reductive pentose phosphate cycle (Calvin cycle) (module M00165, partly present)
(1) CO2 + D-Ribulose 1,5-bisphosphate <=> 3-Phospho-D-glycerate. Reaction R00024. No gene is listed for this step.
(2) 3-Phospho-D-glycerate <=> 3-Phospho-D-glyceroyl phosphate. Reaction R01512 (pgk), as in step 3 of module M00002.
(3) 3-Phospho-D-glyceroyl phosphate <=> D-Glyceraldehyde 3-phosphate. Reaction R01061 (GS08_06425), as in step 2 of module M00002.
(4) D-Glyceraldehyde 3-phosphate <=> Glycerone phosphate. Reaction R01015 (GS08_05565), as in step 1 of module M00002.
(5) D-Glyceraldehyde 3-phosphate + Glycerone phosphate <=> D-Fructose 1,6-bisphosphate. D-Fructose 1,6-bisphosphate <=> Glycerone phosphate + D-Glyceraldehyde 3-phosphate (R01068, EC 4.1.2.13). Catalysed by fructose-bisphosphate aldolase, class II: GS08_00480.
(6) D-Fructose 1,6-bisphosphate <=> D-Fructose 6-phosphate. Reaction R00762. No gene is listed for this step.
(7) D-Fructose 6-phosphate + D-Glyceraldehyde 3-phosphate <=> D-Erythrose 4-phosphate + D-Xylulose 5-phosphate. Reaction R01067 (GS08_05520), as in step 8 of module M00004.
(8) D-Erythrose 4-phosphate + Glycerone phosphate <=> Sedoheptulose 1,7-bisphosphate. Sedoheptulose 1,7-bisphosphate <=> Glycerone phosphate + D-Erythrose 4-phosphate (R01829, EC 4.1.2.13). Catalysed by fructose-bisphosphate aldolase, class II: GS08_00480.
(9) From the product of step 7: D-Erythrose 4-phosphate + D-Fructose 6-phosphate <=> Sedoheptulose 7-phosphate + D-Glyceraldehyde 3-phosphate. Reaction R08575 (GS08_05525), as in step 7 of module M00004.
(10) From the product of step 8: Sedoheptulose 1,7-bisphosphate <=> Sedoheptulose 7-phosphate. Reaction R01845. No gene is listed for this step.
(11) Sedoheptulose 7-phosphate + D-Glyceraldehyde 3-phosphate <=> D-Ribose 5-phosphate + D-Xylulose 5-phosphate. Reaction R01641 (GS08_05520), as in step 6 of module M00004.
(12) D-Ribose 5-phosphate <=> D-Ribulose 5-phosphate. Reaction R01056 (GS08_08875), as in step 5 of module M00004.
(13) From the product of step 11: D-Xylulose 5-phosphate <=> D-Ribulose 5-phosphate. Reaction R01529 (GS08_05305), as in step 4 of module M00004.
(14) D-Ribulose 5-phosphate <=> D-Ribulose 1,5-bisphosphate. Reaction R01523. No gene is listed for this step.

Histidine biosynthesis, PRPP => histidine (module M00026, partly present)
(1) 5-Phospho-alpha-D-ribose 1-diphosphate <=> 1-(5-Phospho-D-ribosyl)-ATP. 1-(5-Phospho-D-ribosyl)-ATP + Diphosphate <=> ATP + 5-Phospho-alpha-D-ribose 1-diphosphate (R01071, EC 2.4.2.17). Catalysed by ATP phosphoribosyltransferase: GS08_05315.
(2) 1-(5-Phospho-D-ribosyl)-ATP <=> Phosphoribosyl-AMP. 1-(5-Phospho-D-ribosyl)-ATP + H2O <=> Phosphoribosyl-AMP + Diphosphate (R04035, EC 3.6.1.31). Catalysed by phosphoribosyl-ATP pyrophosphohydrolase: hisE (GS08_05310).
(3) Phosphoribosyl-AMP <=> 5-(5-Phospho-D-ribosylaminoformimino)-1-(5-phosphoribosyl)-imidazole-4-carboxamide. Phosphoribosyl-AMP + H2O <=> 5-(5-Phospho-D-ribosylaminoformimino)-1-(5-phosphoribosyl)-imidazole-4-carboxamide (R04037, EC 3.5.4.19). Catalysed by phosphoribosyl-AMP cyclohydrolase: GS08_05700.
(4) 5-(5-Phospho-D-ribosylaminoformimino)-1-(5-phosphoribosyl)-imidazole-4-carboxamide <=> N-(5'-Phospho-D-1'-ribulosylformimino)-5-amino-1-(5''-phospho-D-ribosyl)-4-imidazolecarboxamide (R04640, EC 5.3.1.16). Catalysed by phosphoribosyl isomerase A: GS08_06890.
(5) N-(5'-Phospho-D-1'-ribulosylformimino)-5-amino-1-(5''-phospho-D-ribosyl)-4-imidazolecarboxamide <=> D-erythro-1-(Imidazol-4-yl)glycerol 3-phosphate. N-(5'-Phospho-D-1'-ribulosylformimino)-5-amino-1-(5''-phospho-D-ribosyl)-4-imidazolecarboxamide + L-Glutamine <=> D-erythro-1-(Imidazol-4-yl)glycerol 3-phosphate + 1-(5'-Phosphoribosyl)-5-amino-4-imidazolecarboxamide + L-Glutamate (R04558, EC 4.3.2.10). Catalysed by imidazole glycerol-phosphate synthase subunit HisF: GS08_05705; imidazole glycerol-phosphate synthase subunit HisH: GS08_06895.
(6) D-erythro-1-(Imidazol-4-yl)glycerol 3-phosphate <=> 3-(Imidazol-4-yl)-2-oxopropyl phosphate. D-erythro-1-(Imidazol-4-yl)glycerol 3-phosphate <=> 3-(Imidazol-4-yl)-2-oxopropyl phosphate + H2O (R03457, EC 4.2.1.19). Catalysed by imidazoleglycerol-phosphate dehydratase: GS08_06905.
(7) 3-(Imidazol-4-yl)-2-oxopropyl phosphate <=> L-Histidinol phosphate. L-Histidinol phosphate + 2-Oxoglutarate <=> 3-(Imidazol-4-yl)-2-oxopropyl phosphate + L-Glutamate (R03243, EC 2.6.1.9). Catalysed by histidinol-phosphate aminotransferase: GS08_06910.
(8) L-Histidinol phosphate <=> L-Histidinol. Reaction R03013. No gene is listed for this step.
(9) L-Histidinol <=> L-Histidinal. L-Histidinol + NAD+ <=> L-Histidinal + NADH + H+ (R03012, EC 1.1.1.23). Catalysed by histidinol dehydrogenase: GS08_06915.
(10) L-Histidinal <=> L-Histidine. L-Histidinal + H2O + NAD+ <=> L-Histidine + NADH + H+ (R01163, EC 1.1.1.23). Catalysed by histidinol dehydrogenase: GS08_06915.

Lysine biosynthesis, succinyl-DAP pathway, aspartate => lysine (module M00016, partly present)
(1) L-Aspartate <=> 4-Phospho-L-aspartate. Reaction R00480. No gene is listed for this step.
(2) 4-Phospho-L-aspartate <=> L-Aspartate 4-semialdehyde. L-Aspartate 4-semialdehyde + Orthophosphate + NADP+ <=> 4-Phospho-L-aspartate + NADPH + H+ (R02291, EC 1.2.1.11). Catalysed by aspartate-semialdehyde dehydrogenase: GS08_00790.
(3) L-Aspartate 4-semialdehyde <=> (2S,4S)-4-Hydroxy-2,3,4,5-tetrahydrodipicolinate. L-Aspartate 4-semialdehyde + Pyruvate <=> (2S,4S)-4-Hydroxy-2,3,4,5-tetrahydrodipicolinate + H2O (R10147, EC 4.3.3.7). Catalysed by 4-hydroxy-tetrahydrodipicolinate synthase: GS08_02575.
(4) (2S,4S)-4-Hydroxy-2,3,4,5-tetrahydrodipicolinate <=> 2,3,4,5-Tetrahydrodipicolinate. 2,3,4,5-Tetrahydrodipicolinate + NAD+ + H2O <=> (2S,4S)-4-Hydroxy-2,3,4,5-tetrahydrodipicolinate + NADH + H+ (R04198, EC 1.17.1.8). Catalysed by 4-hydroxy-tetrahydrodipicolinate reductase: GS08_02570. Alternatively: 2,3,4,5-Tetrahydrodipicolinate + NADP+ + H2O <=> (2S,4S)-4-Hydroxy-2,3,4,5-tetrahydrodipicolinate + NADPH + H+ (R04199, EC 1.17.1.8). Catalysed by 4-hydroxy-tetrahydrodipicolinate reductase: GS08_02570.
(5) 2,3,4,5-Tetrahydrodipicolinate <=> N-Succinyl-2-L-amino-6-oxoheptanedioate. Succinyl-CoA + 2,3,4,5-Tetrahydrodipicolinate + H2O <=> CoA + N-Succinyl-2-L-amino-6-oxoheptanedioate (R04365, EC 2.3.1.117). Catalysed by 2,3,4,5-tetrahydropyridine-2,6-dicarboxylate N-succinyltransferase: GS08_08135.
(6) N-Succinyl-2-L-amino-6-oxoheptanedioate <=> N-Succinyl-LL-2,6-diaminoheptanedioate. N-Succinyl-LL-2,6-diaminoheptanedioate + 2-Oxoglutarate <=> N-Succinyl-2-L-amino-6-oxoheptanedioate + L-Glutamate (R04475, EC 2.6.1.17). Catalysed by acetylornithine/N-succinyldiaminopimelate aminotransferase: GS08_03325.
(7) N-Succinyl-LL-2,6-diaminoheptanedioate <=> LL-2,6-Diaminoheptanedioate. N-Succinyl-LL-2,6-diaminoheptanedioate + H2O <=> Succinate + LL-2,6-Diaminoheptanedioate (R02734, EC 3.5.1.18). Catalysed by succinyl-diaminopimelate desuccinylase: GS08_09500.
(8) LL-2,6-Diaminoheptanedioate <=> meso-2,6-Diaminoheptanedioate (R02735, EC 5.1.1.7). Catalysed by diaminopimelate epimerase: GS08_07175.
(9) meso-2,6-Diaminoheptanedioate <=> L-Lysine. meso-2,6-Diaminoheptanedioate <=> L-Lysine + CO2 (R00451, EC 4.1.1.20). Catalysed by diaminopimelate decarboxylase: GS08_09575.

Riboflavin biosynthesis, plants and bacteria, GTP => riboflavin/FMN/FAD (module M00125, partly present)
(1) GTP <=> 2,5-Diamino-6-(5-phospho-D-ribosylamino)pyrimidin-4(3H)-one. GTP + 4 H2O <=> Formate + 2,5-Diamino-6-(5-phospho-D-ribosylamino)pyrimidin-4(3H)-one + 2 Orthophosphate (R00425, EC 3.5.4.25). Catalysed by 3,4-dihydroxy 2-butanone 4-phosphate synthase / GTP cyclohydrolase II: GS08_01905.
(2) 2,5-Diamino-6-(5-phospho-D-ribosylamino)pyrimidin-4(3H)-one <=> 5-Amino-6-(5'-phosphoribosylamino)uracil. 2,5-Diamino-6-(5-phospho-D-ribosylamino)pyrimidin-4(3H)-one + H2O <=> 5-Amino-6-(5'-phosphoribosylamino)uracil + Ammonia (R03459, EC 3.5.4.26). Catalysed by diaminohydroxyphosphoribosylaminopyrimidine deaminase / 5-amino-6-(5-phosphoribosylamino)uracil reductase: GS08_01895.
(3) 5-Amino-6-(5'-phosphoribosylamino)uracil <=> 5-Amino-6-(5'-phospho-D-ribitylamino)uracil. 5-Amino-6-(5'-phospho-D-ribitylamino)uracil + NADP+ <=> 5-Amino-6-(5'-phosphoribosylamino)uracil + NADPH + H+ (R03458, EC 1.1.1.193). Catalysed by diaminohydroxyphosphoribosylaminopyrimidine deaminase / 5-amino-6-(5-phosphoribosylamino)uracil reductase: GS08_01895.
(4) 5-Amino-6-(5'-phospho-D-ribitylamino)uracil <=> 5-Amino-6-(1-D-ribitylamino)uracil. Reaction R07280. No gene is listed for this step.
(5) New starting compound: D-Ribulose 5-phosphate <=> L-3,4-Dihydroxybutan-2-one 4-phosphate. D-Ribulose 5-phosphate <=> L-3,4-Dihydroxybutan-2-one 4-phosphate + Formate (R07281, EC 4.1.99.12). Catalysed by 3,4-dihydroxy 2-butanone 4-phosphate synthase / GTP cyclohydrolase II: GS08_01905.
(6) 5-Amino-6-(1-D-ribitylamino)uracil + L-3,4-Dihydroxybutan-2-one 4-phosphate <=> 6,7-Dimethyl-8-(D-ribityl)lumazine. 5-Amino-6-(1-D-ribitylamino)uracil + L-3,4-Dihydroxybutan-2-one 4-phosphate <=> 6,7-Dimethyl-8-(D-ribityl)lumazine + 2 H2O + Orthophosphate (R04457, EC 2.5.1.78). Catalysed by 6,7-dimethyl-8-ribityllumazine synthase: ribH (GS08_01910).
(7) 6,7-Dimethyl-8-(D-ribityl)lumazine <=> Riboflavin. 2 6,7-Dimethyl-8-(D-ribityl)lumazine <=> Riboflavin + 5-Amino-6-(1-D-ribitylamino)uracil (R00066, EC 2.5.1.9). Catalysed by riboflavin synthase: GS08_01900.
(8) Riboflavin <=> FMN. ATP + Riboflavin <=> ADP + FMN (R00549, EC 2.7.1.26). Catalysed by riboflavin kinase / FMN adenylyltransferase: GS08_08895.
(9) FMN <=> FAD. ATP + FMN <=> Diphosphate + FAD (R00161, EC 2.7.7.2). Catalysed by riboflavin kinase / FMN adenylyltransferase: GS08_08895.

Methionine biosynthesis, aspartate => homoserine => methionine (module M00017, partly present)
(1) L-Aspartate <=> 4-Phospho-L-aspartate. Reaction R00480. No gene is listed for this step.
(2) 4-Phospho-L-aspartate <=> L-Aspartate 4-semialdehyde. Reaction R02291 (GS08_00790), as in step 2 of module M00016.
(3) L-Aspartate 4-semialdehyde <=> L-Homoserine. L-Homoserine + NAD+ <=> L-Aspartate 4-semialdehyde + NADH + H+ (R01773, EC 1.1.1.3). Catalysed by homoserine dehydrogenase: GS08_09570. Alternatively: L-Homoserine + NADP+ <=> L-Aspartate 4-semialdehyde + NADPH + H+ (R01775, EC 1.1.1.3). Catalysed by homoserine dehydrogenase: GS08_09570.
(4) L-Homoserine <=> O-Succinyl-L-homoserine. Succinyl-CoA + L-Homoserine <=> CoA + O-Succinyl-L-homoserine (R01777, EC 2.3.1.46). Catalysed by homoserine O-succinyltransferase/O-acetyltransferase: GS08_01430.
(5) O-Succinyl-L-homoserine <=> L-Cystathionine. O-Succinyl-L-homoserine + L-Cysteine <=> L-Cystathionine + Succinate (R03260, EC 2.5.1.48). Catalysed by cystathionine gamma-synthase: GS08_02785.
(6) From the product of step 3: L-Homoserine <=> O-Phospho-L-homoserine. ATP + L-Homoserine <=> ADP + O-Phospho-L-homoserine (R01771, EC 2.7.1.39). Catalysed by homoserine kinase: GS08_09565.
(7) O-Phospho-L-homoserine <=> L-Cystathionine. Reaction R13363. No gene is listed for this step.
(8) L-Cystathionine <=> L-Homocysteine. L-Cystathionine + H2O <=> L-Homocysteine + Ammonia + Pyruvate (R01286, EC 4.4.1.13). Catalysed by cysteine-S-conjugate beta-lyase: GS08_07255; cysteine-S-conjugate beta-lyase: GS08_07875, GS08_09590.
(9) L-Homocysteine <=> L-Methionine. 5-Methyltetrahydropteroyltri-L-glutamate + L-Homocysteine <=> Tetrahydropteroyltri-L-glutamate + L-Methionine (R04405, EC 2.1.1.14). Catalysed by 5-methyltetrahydropteroyltriglutamate--homocysteine methyltransferase: GS08_04915.

C5 isoprenoid biosynthesis, non-mevalonate pathway (module M00096, partly present)
(1) D-Glyceraldehyde 3-phosphate + Pyruvate <=> 1-Deoxy-D-xylulose 5-phosphate. Pyruvate + D-Glyceraldehyde 3-phosphate <=> 1-Deoxy-D-xylulose 5-phosphate + CO2 (R05636, EC 2.2.1.7). Catalysed by 1-deoxy-D-xylulose-5-phosphate synthase: GS08_02900.
(2) 1-Deoxy-D-xylulose 5-phosphate <=> 2-C-Methyl-D-erythritol 4-phosphate. 2-C-Methyl-D-erythritol 4-phosphate + NADP+ <=> 1-Deoxy-D-xylulose 5-phosphate + NADPH + H+ (R05688, EC 1.1.1.267). Catalysed by 1-deoxy-D-xylulose-5-phosphate reductoisomerase: GS08_07115.
(3) 2-C-Methyl-D-erythritol 4-phosphate <=> 4-(Cytidine 5'-diphospho)-2-C-methyl-D-erythritol. 2-C-Methyl-D-erythritol 4-phosphate + CTP <=> 4-(Cytidine 5'-diphospho)-2-C-methyl-D-erythritol + Diphosphate (R05633, EC 2.7.7.60). Catalysed by 2-C-methyl-D-erythritol 4-phosphate cytidylyltransferase: GS08_01745.
(4) 4-(Cytidine 5'-diphospho)-2-C-methyl-D-erythritol <=> 2-Phospho-4-(cytidine 5'-diphospho)-2-C-methyl-D-erythritol. 4-(Cytidine 5'-diphospho)-2-C-methyl-D-erythritol + ATP <=> 2-Phospho-4-(cytidine 5'-diphospho)-2-C-methyl-D-erythritol + ADP (R05634, EC 2.7.1.148). Catalysed by 4-diphosphocytidyl-2-C-methyl-D-erythritol kinase: GS08_10520.
(5) 2-Phospho-4-(cytidine 5'-diphospho)-2-C-methyl-D-erythritol <=> 2-C-Methyl-D-erythritol 2,4-cyclodiphosphate. 2-Phospho-4-(cytidine 5'-diphospho)-2-C-methyl-D-erythritol <=> 2-C-Methyl-D-erythritol 2,4-cyclodiphosphate + CMP (R05637, EC 4.6.1.12). Catalysed by 2-C-methyl-D-erythritol 2,4-cyclodiphosphate synthase: GS08_03695.
(6) 2-C-Methyl-D-erythritol 2,4-cyclodiphosphate <=> 1-Hydroxy-2-methyl-2-butenyl 4-diphosphate. 2-C-Methyl-D-erythritol 2,4-cyclodiphosphate + 2 Reduced ferredoxin <=> 1-Hydroxy-2-methyl-2-butenyl 4-diphosphate + H2O + 2 Oxidized ferredoxin (R08689, EC 1.17.7.1). Catalysed by (E)-4-hydroxy-3-methylbut-2-enyl-diphosphate synthase: GS08_07110. Alternatively: 1-Hydroxy-2-methyl-2-butenyl 4-diphosphate + H2O + Oxidized flavodoxin <=> 2-C-Methyl-D-erythritol 2,4-cyclodiphosphate + Reduced flavodoxin (R10859, EC 1.17.7.3). Catalysed by (E)-4-hydroxy-3-methylbut-2-enyl-diphosphate synthase: GS08_07110.
(7) 1-Hydroxy-2-methyl-2-butenyl 4-diphosphate <=> Isopentenyl diphosphate. 1-Hydroxy-2-methyl-2-butenyl 4-diphosphate + 2 Reduced ferredoxin + 2 H+ <=> Isopentenyl diphosphate + 2 Oxidized ferredoxin + H2O (R05884, EC 1.17.7.4). Catalysed by 4-hydroxy-3-methylbut-2-en-1-yl diphosphate reductase: GS08_06525.
(8) Isopentenyl diphosphate <=> Dimethylallyl diphosphate. Reaction R01123. No gene is listed for this step.

Shikimate pathway, phosphoenolpyruvate + erythrose-4P => chorismate (module M00022, partly present)
(1) Phosphoenolpyruvate + D-Erythrose 4-phosphate <=> 2-Dehydro-3-deoxy-D-arabino-heptonate 7-phosphate. Phosphoenolpyruvate + D-Erythrose 4-phosphate + H2O <=> 2-Dehydro-3-deoxy-D-arabino-heptonate 7-phosphate + Orthophosphate (R01826, EC 2.5.1.54). Catalysed by 3-deoxy-7-phosphoheptulonate synthase: GS08_01765, GS08_01770.
(2) 2-Dehydro-3-deoxy-D-arabino-heptonate 7-phosphate <=> 3-Dehydroquinate. 2-Dehydro-3-deoxy-D-arabino-heptonate 7-phosphate <=> 3-Dehydroquinate + Orthophosphate (R03083, EC 4.2.3.4). Catalysed by shikimate kinase / 3-dehydroquinate synthase: GS08_04535.
(3) 3-Dehydroquinate <=> 3-Dehydroshikimate. 3-Dehydroquinate <=> 3-Dehydroshikimate + H2O (R03084, EC 4.2.1.10). Catalysed by 3-dehydroquinate dehydratase II: GS08_04540.
(4) 3-Dehydroshikimate <=> Shikimate. Reaction R02413. No gene is listed for this step.
(5) Shikimate <=> Shikimate 3-phosphate. ATP + Shikimate <=> ADP + Shikimate 3-phosphate (R02412, EC 2.7.1.71). Catalysed by shikimate kinase / 3-dehydroquinate synthase: GS08_04535.
(6) Shikimate 3-phosphate <=> 5-O-(1-Carboxyvinyl)-3-phosphoshikimate. Phosphoenolpyruvate + Shikimate 3-phosphate <=> Orthophosphate + 5-O-(1-Carboxyvinyl)-3-phosphoshikimate (R03460, EC 2.5.1.19). Catalysed by 3-phosphoshikimate 1-carboxyvinyltransferase: GS08_03930.
(7) 5-O-(1-Carboxyvinyl)-3-phosphoshikimate <=> Chorismate. 5-O-(1-Carboxyvinyl)-3-phosphoshikimate <=> Chorismate + Orthophosphate (R01714, EC 4.2.3.5). Catalysed by chorismate synthase: GS08_04530.

Guanine ribonucleotide biosynthesis, IMP => GDP,GTP (module M00050, partly present)
(1) IMP <=> Xanthosine 5'-phosphate. IMP + NAD+ + H2O <=> Xanthosine 5'-phosphate + NADH + H+ (R01130, EC 1.1.1.205). Catalysed by IMP dehydrogenase: GS08_05760, GS08_08195.
(2) Xanthosine 5'-phosphate <=> GMP. ATP + Xanthosine 5'-phosphate + Ammonia <=> AMP + Diphosphate + GMP (R01230, EC 6.3.5.2). Catalysed by GMP synthase (glutamine-hydrolysing): GS08_01935, guaA (GS08_03990). Alternatively: ATP + Xanthosine 5'-phosphate + L-Glutamine + H2O <=> AMP + Diphosphate + GMP + L-Glutamate (R01231, EC 6.3.5.2). Catalysed by GMP synthase (glutamine-hydrolysing): GS08_01935, guaA.
(3) GMP <=> GDP. ATP + GMP <=> ADP + GDP (R00332, EC 2.7.4.8). Catalysed by guanylate kinase: GS08_07275.
(4) GDP <=> GTP. Reaction R00330. No gene is listed for this step.

Deoxyribonucleotide biosynthesis, ADP/GDP/CDP/UDP => dATP/dGTP/dCTP/dUTP (module M00053, partly present)
(1) ADP <=> dADP. dADP + Thioredoxin disulfide + H2O <=> Thioredoxin + ADP (R02017, EC 1.17.4.1). Catalysed by ribonucleoside-diphosphate reductase alpha chain: GS08_10460; ribonucleoside-diphosphate reductase beta chain: GS08_10450.
(2) dADP <=> dATP. Reaction R01137. No gene is listed for this step.
(3) New starting compound: GDP <=> dGDP. dGDP + Thioredoxin disulfide + H2O <=> GDP + Thioredoxin (R02019, EC 1.17.4.1). Catalysed by ribonucleoside-diphosphate reductase alpha chain: GS08_10460; ribonucleoside-diphosphate reductase beta chain: GS08_10450.
(4) dGDP <=> dGTP. Reaction R01857. No gene is listed for this step.
(5) New starting compound: CDP <=> dCDP. dCDP + Thioredoxin disulfide + H2O <=> Thioredoxin + CDP (R02024, EC 1.17.4.1). Catalysed by ribonucleoside-diphosphate reductase alpha chain: GS08_10460; ribonucleoside-diphosphate reductase beta chain: GS08_10450.
(6) dCDP <=> dCTP. Reaction R02326. No gene is listed for this step.
(7) New starting compound: UDP <=> dUDP. dUDP + Thioredoxin disulfide + H2O <=> Thioredoxin + UDP (R02018, EC 1.17.4.1). Catalysed by ribonucleoside-diphosphate reductase alpha chain: GS08_10460; ribonucleoside-diphosphate reductase beta chain: GS08_10450.
(8) dUDP <=> dUTP. Reaction R02331. No gene is listed for this step.

Fatty acid biosynthesis, initiation (module M00082, partly present)
(1) Acetyl-CoA <=> Malonyl-CoA. ATP + Acetyl-CoA + HCO3- <=> ADP + Orthophosphate + Malonyl-CoA (R00742, EC 6.4.1.2). Catalysed by acetyl-CoA/propionyl-CoA/long-chain acyl-CoA carboxylase, biotin carboxylase, biotin carboxyl carrier protein: GS08_09395.
(2) Malonyl-CoA <=> Malonyl-[acyl-carrier protein]. Malonyl-CoA + Acyl-carrier protein <=> CoA + Malonyl-[acyl-carrier protein] (R01626, EC 2.3.1.-). Catalysed by fatty acid synthase, bacteria type: GS08_09385.
(3) From the substrate of step 1: Acetyl-CoA <=> Acetyl-[acyl-carrier protein]. Acetyl-CoA + Acyl-carrier protein <=> CoA + Acetyl-[acyl-carrier protein] (R01624, EC 2.3.1.-). Catalysed by fatty acid synthase, bacteria type: GS08_09385.
(4) Acetyl-[acyl-carrier protein] + Malonyl-[acyl-carrier protein] <=> Acetoacetyl-[acp]. Reaction R04355 (GS08_09385), as in step 1 of module M00083.

Pyrimidine deoxyribonucleotide biosynthesis, UDP => dTTP (module M00938, partly present)
(1) UDP <=> dUDP. Reaction R02018 (GS08_10460, GS08_10450), as in step 7 of module M00053.
(2) dUDP <=> dUTP. Reaction R02331. No gene is listed for this step.
(3) dUTP <=> dUMP. dUTP + H2O <=> dUMP + Diphosphate (R02100, EC 3.6.1.23). Catalysed by dUTP diphosphatase: GS08_06050.
(4) dUMP <=> dTMP. dUMP + 5,10-Methylenetetrahydrofolate <=> Dihydrofolate + dTMP (R02101, EC 2.1.1.45). Catalysed by thymidylate synthase: GS08_08615.
(5) dTMP <=> dTDP. ATP + dTMP <=> ADP + dTDP (R02094, EC 2.7.4.9). Catalysed by dTMP kinase: GS08_00825.
(6) dTDP <=> dTTP. Reaction R02093. No gene is listed for this step.

Adenine ribonucleotide degradation, AMP => Urate (module M00958, partly present)
(1) AMP <=> IMP. Reaction R00181. No gene is listed for this step.
(2) IMP <=> Inosine. IMP + H2O <=> Inosine + Orthophosphate (R01126, EC 3.1.3.5). Catalysed by 5'-nucleotidase: GS08_07505.
(3) From the substrate of step 1: AMP <=> Adenosine. AMP + H2O <=> Adenosine + Orthophosphate (R00183, EC 3.1.3.5). Catalysed by 5'-nucleotidase: GS08_07505.
(4) Adenosine <=> Inosine. Adenosine + H2O <=> Inosine + Ammonia (R01560, EC 3.5.4.4). Catalysed by purine-nucleoside/S-methyl-5'-thioadenosine phosphorylase / adenosine deaminase: GS08_01740.
(5) Inosine <=> Hypoxanthine. Inosine + Orthophosphate <=> Hypoxanthine + alpha-D-Ribose 1-phosphate (R01863, EC 2.4.2.1). Catalysed by purine-nucleoside/S-methyl-5'-thioadenosine phosphorylase / adenosine deaminase: GS08_01740.
(6) Hypoxanthine <=> Xanthine. Reaction R01768 or R01769. No gene is listed for this step.
(7) Xanthine <=> Urate. Reaction R02103 or R02107. No gene is listed for this step.

Phenylalanine biosynthesis, chorismate => phenylpyruvate => phenylalanine (module M00024, partly present)
(1) Chorismate <=> Prephenate (R01715, EC 5.4.99.5). Catalysed by chorismate mutase: GS08_01370; chorismate mutase / prephenate dehydratase: GS08_06325.
(2) Prephenate <=> Phenylpyruvate. Prephenate <=> Phenylpyruvate + H2O + CO2 (R01373, EC 4.2.1.51). Catalysed by chorismate mutase / prephenate dehydratase: GS08_06325.
(3) Phenylpyruvate <=> L-Phenylalanine. L-Phenylalanine + 2-Oxoglutarate <=> Phenylpyruvate + L-Glutamate (R00694, EC 2.6.1.1, 2.6.1.9). Catalysed by aspartate aminotransferase: GS08_09470; histidinol-phosphate aminotransferase: GS08_06910; aspartate aminotransferase: GS08_04995.

Tyrosine biosynthesis, chorismate => HPP => tyrosine (module M00025, partly present)
(1) Chorismate <=> Prephenate. Reaction R01715 (GS08_01370, GS08_06325), as in step 1 of module M00024.
(2) Prephenate <=> 3-(4-Hydroxyphenyl)pyruvate. Prephenate + NAD+ <=> 3-(4-Hydroxyphenyl)pyruvate + CO2 + NADH + H+ (R01728, EC 1.3.1.12). Catalysed by prephenate dehydrogenase: GS08_06320.
(3) 3-(4-Hydroxyphenyl)pyruvate <=> L-Tyrosine. L-Tyrosine + 2-Oxoglutarate <=> 3-(4-Hydroxyphenyl)pyruvate + L-Glutamate (R00734, EC 2.6.1.1, 2.6.1.9). Catalysed by aspartate aminotransferase: GS08_09470; histidinol-phosphate aminotransferase: GS08_06910; aspartate aminotransferase: GS08_04995.

C10-C20 isoprenoid biosynthesis, bacteria (module M00364, partly present)
(1) Dimethylallyl diphosphate + Isopentenyl diphosphate <=> Geranyl diphosphate. Dimethylallyl diphosphate + Isopentenyl diphosphate <=> Diphosphate + Geranyl diphosphate (R01658, EC 2.5.1.1). Catalysed by geranylgeranyl diphosphate synthase, type I: GS08_06110.
(2) Geranyl diphosphate + Isopentenyl diphosphate <=> trans,trans-Farnesyl diphosphate. Geranyl diphosphate + Isopentenyl diphosphate <=> Diphosphate + trans,trans-Farnesyl diphosphate (R02003, EC 2.5.1.10). Catalysed by geranylgeranyl diphosphate synthase, type I: GS08_06110.
(3) trans,trans-Farnesyl diphosphate + Isopentenyl diphosphate <=> Geranylgeranyl diphosphate. trans,trans-Farnesyl diphosphate + Isopentenyl diphosphate <=> Diphosphate + Geranylgeranyl diphosphate (R02061, EC 2.5.1.29). Catalysed by geranylgeranyl diphosphate synthase, type I: GS08_06110.

Methionine degradation (module M00035, partly present)
(1) L-Methionine <=> S-Adenosyl-L-methionine. Orthophosphate + Diphosphate + S-Adenosyl-L-methionine <=> ATP + L-Methionine + H2O (R00177, EC 2.5.1.6). Catalysed by S-adenosylmethionine synthetase: GS08_07805.
(2) S-Adenosyl-L-methionine <=> S-Adenosyl-L-homocysteine. S-Adenosyl-L-methionine + DNA cytosine <=> S-Adenosyl-L-homocysteine + 5-Methylcytosine in DNA (R04858, EC 2.1.1.37). Catalysed by DNA (cytosine-5)-methyltransferase 1: GS08_01005.
(3) S-Adenosyl-L-homocysteine <=> L-Homocysteine. Reaction R00192. No gene is listed for this step.
(4) L-Serine + L-Homocysteine <=> L-Cystathionine. L-Serine + L-Homocysteine <=> L-Cystathionine + H2O (R01290, EC 4.2.1.22). Catalysed by cystathionine beta-synthase: GS08_02780.

Adenine ribonucleotide biosynthesis, IMP => ADP,ATP (module M00049, partly present)
(1) IMP <=> N6-(1,2-Dicarboxyethyl)-AMP. GTP + IMP + L-Aspartate <=> GDP + Orthophosphate + N6-(1,2-Dicarboxyethyl)-AMP (R01135, EC 6.3.4.4). Catalysed by adenylosuccinate synthase: GS08_00500.
(2) N6-(1,2-Dicarboxyethyl)-AMP <=> AMP. N6-(1,2-Dicarboxyethyl)-AMP <=> Fumarate + AMP (R01083, EC 4.3.2.2). Catalysed by adenylosuccinate lyase: GS08_07730.
(3) AMP <=> ADP. ATP + AMP <=> 2 ADP (R00127, EC 2.7.4.3). Catalysed by adenylate kinase: GS08_08990.
(4) ADP <=> ATP. Reaction R00331. No gene is listed for this step.

Pyrimidine ribonucleotide biosynthesis, UMP => UDP/UTP,CDP/CTP (module M00052, partly present)
(1) UMP <=> UDP. ATP + UMP <=> ADP + UDP (R00158, EC 2.7.4.22). Catalysed by uridylate kinase: GS08_05730.
(2) UDP <=> UTP. Reaction R00156. No gene is listed for this step.
(3) UTP <=> CTP. ATP + UTP + Ammonia <=> ADP + Orthophosphate + CTP (R00571, EC 6.3.4.2). Catalysed by CTP synthase: GS08_04545. Alternatively: ATP + UTP + L-Glutamine + H2O <=> ADP + Orthophosphate + CTP + L-Glutamate (R00573, EC 6.3.4.2). Catalysed by CTP synthase: GS08_04545.
(4) CTP <=> CDP. Reaction R00570. No gene is listed for this step.

Isoleucine biosynthesis, pyruvate => 2-oxobutanoate (module M00535, partly present)
(1) Pyruvate <=> (R)-2-Methylmalate. Reaction R07399. No gene is listed for this step.
(2) (R)-2-Methylmalate <=> 2-Methylmaleate. (R)-2-Methylmalate <=> 2-Methylmaleate + H2O (R03896, EC 4.2.1.35). Catalysed by 3-isopropylmalate/(R)-2-methylmalate dehydratase large subunit: GS08_09615; 3-isopropylmalate/(R)-2-methylmalate dehydratase small subunit: GS08_09610.
(3) 2-Methylmaleate <=> D-erythro-3-Methylmalate. 2-Methylmaleate + H2O <=> D-erythro-3-Methylmalate (R03898, EC 4.2.1.35). Catalysed by 3-isopropylmalate/(R)-2-methylmalate dehydratase large subunit: GS08_09615; 3-isopropylmalate/(R)-2-methylmalate dehydratase small subunit: GS08_09610.
(4) D-erythro-3-Methylmalate <=> 2-Oxobutanoate. 2-Oxobutanoate + CO2 + NADH + H+ <=> D-erythro-3-Methylmalate + NAD+ (R00994, EC 1.1.1.85). Catalysed by 3-isopropylmalate dehydrogenase: GS08_02335.

Trehalose biosynthesis, D-glucose-1P => trehalose (module M00565, partly present)
(1) D-Glucose 1-phosphate <=> ADP-glucose. ATP + D-Glucose 1-phosphate <=> Diphosphate + ADP-glucose (R00948, EC 2.7.7.27). Catalysed by glucose-1-phosphate adenylyltransferase: GS08_04580.
(2) ADP-glucose <=> Amylose. Reaction R02421. No gene is listed for this step.
(3) Amylose <=> Starch (R02110, EC 2.4.1.18). Catalysed by 1,4-alpha-glucan branching enzyme: GS08_03685.
(4) Starch <=> Maltodextrin. Starch + n H2O <=> (n+1) Maltodextrin (R11261, EC 3.2.1.68). Catalysed by isoamylase: GS08_03775, GS08_09125.
(5) Maltodextrin <=> 1-alpha-D-[(1->4)-alpha-D-Glucosyl](n-1)-alpha-D-glucopyranoside. Reaction R01824. No gene is listed for this step.
(6) 1-alpha-D-[(1->4)-alpha-D-Glucosyl](n-1)-alpha-D-glucopyranoside <=> alpha,alpha-Trehalose. Reaction R11256. No gene is listed for this step.

Cysteine biosynthesis, methionine => cysteine (module M00609, partly present)
(1) L-Methionine <=> S-Adenosyl-L-methionine. Reaction R00177 (GS08_07805), as in step 1 of module M00035.
(2) S-Adenosyl-L-methionine <=> S-Adenosyl-L-homocysteine. Reaction R10404. No gene is listed for this step.
(3) S-Adenosyl-L-homocysteine <=> S-Ribosyl-L-homocysteine. S-Adenosyl-L-homocysteine + H2O <=> S-Ribosyl-L-homocysteine + Adenine (R00194, EC 3.2.2.9). Catalysed by adenosylhomocysteine nucleosidase: GS08_01785.
(4) S-Ribosyl-L-homocysteine <=> L-Homocysteine. S-Ribosyl-L-homocysteine <=> (S)-4,5-Dihydroxypentane-2,3-dione + L-Homocysteine (R01291, EC 4.4.1.21). Catalysed by S-ribosylhomocysteine lyase: GS08_02800.
(5) L-Homocysteine <=> L-Cystathionine. Reaction R10305. No gene is listed for this step.
(6) L-Cystathionine <=> L-Cysteine. Reaction R01001. No gene is listed for this step.

Thiamine salvage pathway, HMP/HET => TMP (module M00899, partly present)
(1) 5-(2-Hydroxyethyl)-4-methylthiazole <=> 4-Methyl-5-(2-phosphooxyethyl)thiazole. ATP + 5-(2-Hydroxyethyl)-4-methylthiazole <=> ADP + 4-Methyl-5-(2-phosphooxyethyl)thiazole (R04448, EC 2.7.1.50). Catalysed by hydroxyethylthiazole kinase: GS08_07010.
(2) New starting compound: 4-Amino-5-hydroxymethyl-2-methylpyrimidine <=> 4-Amino-2-methyl-5-(phosphooxymethyl)pyrimidine. ATP + 4-Amino-5-hydroxymethyl-2-methylpyrimidine <=> ADP + 4-Amino-2-methyl-5-(phosphooxymethyl)pyrimidine (R03471, EC 2.7.1.49). Catalysed by hydroxymethylpyrimidine/phosphomethylpyrimidine kinase: GS08_07025.
